Organism: Escherichia coli
Category: Metabolite Pathway / Metabolic

## Steps
1. Dihydroxyacetone phosphate + Hydrogen Ion + NADPH => NADP + Glycerol 3-phosphate; catalyst: glycerol-3-phosphate dehydrogenase (aerobic) (gpsA); EC 1.1.1.94
2. Acyl carrier protein (acpP) + Glycerol 3-phosphate => Acyl carrier protein (acpP) + LPA(18:1(9Z)/0:0); catalyst: Glycerol-3-phosphate acyltransferase (plsB)
3. LPA(18:1(9Z)/0:0) + Stearoyl-CoA => Coenzyme A + DG(19:1(9Z)/18:1(9Z)/0:0); catalyst: 1-acyl-sn-glycerol-3-phosphate acyltransferase (plsC)
4. Cytidine triphosphate + Hydrogen Ion + DG(19:1(9Z)/18:1(9Z)/0:0) => CDP-DG(19:1(9Z)/18:1(9Z)) + Pyrophosphate; catalyst: Phosphatidate cytidylyltransferase (cdsA)
5. CDP-DG(19:1(9Z)/18:1(9Z)) + Glycerol 3-phosphate => Cytidine monophosphate + Hydrogen Ion + PGP(18:1(9Z)/18:1(9Z)); catalyst: CDP-diacylglycerol--glycerol-3-phosphate 3-phosphatidyltransferase (pgsA)
6. CDP-DG(19:1(9Z)/18:1(9Z)) + L-Serine => Cytidine monophosphate + Hydrogen Ion + PS(19:iso/18:1(9Z)); catalyst: CDP-diacylglycerol--serine O-phosphatidyltransferase (pssA)
7. Acyl carrier protein (acpP) + LPA(18:1(9Z)/0:0) => Acyl carrier protein (acpP) + DG(19:1(9Z)/18:1(9Z)/0:0); catalyst: 1-acyl-sn-glycerol-3-phosphate acyltransferase (plsC)
8. Octadecenoyl-CoA (N-C18:1CoA) + Glycerol 3-phosphate => Coenzyme A + LPA(18:1(9Z)/0:0); catalyst: Glycerol-3-phosphate acyltransferase (plsB)
9. PS(18:0/10:0) + Hydrogen Ion => PE(18:0/10:0) + Carbon dioxide; catalyst: Phosphatidylserine decarboxylase proenzyme (psd)
10. 2 PGP(10:0/10:0) + Water => 2 PG(10:0/10:0) + Phosphate; catalyst: phosphatidylglycerophosphatase (pgpB, pgpA)
11. PG(10:0/10:0) + PE(18:0/10:0) => Ethanolamine + CL(18:0/10:0/10:0/10:0); catalyst: cardiolipin synthase c (clsC)
12. 2 PGP(10:0(3-OH)/10:0(3-OH)) + Water => Phosphate + 2 PG(10:0(3-OH)/10:0(3-OH)); catalyst: phosphatidylglycerophosphatase (pgpB, pgpA)

## Linked pathways
glycolysis and pyruvate dehydrogenase (SMP00807)

## Proteins
1-acyl-sn-glycerol-3-phosphate acyltransferase (plsC, P26647); Glycerol-3-phosphate dehydrogenase [NAD(P)+] (gpsA, P0A6S7); Phosphatidylglycerophosphatase A (pgpA, P18200); CDP-diacylglycerol--serine O-phosphatidyltransferase (pssA, P23830); Acyl carrier protein (acpP, P0A6A8); Glycerol-3-phosphate acyltransferase (plsB, P0A7A7); CDP-diacylglycerol--glycerol-3-phosphate 3-phosphatidyltransferase (pgsA, P0ABF8); cardiolipin synthase c (clsC, P75919); Phosphatidate cytidylyltransferase (cdsA, P0ABG1); Phosphatidylserine decarboxylase proenzyme (psd, P0A8K1); Phosphatidylglycerophosphatase B (pgpB, P0A924)

## Metabolites
CDP-DG(19:1(9Z)/18:1(9Z)); CL(18:0/10:0/10:0/10:0); Carbon dioxide; Coenzyme A; Cytidine monophosphate; Cytidine triphosphate; DG(19:1(9Z)/18:1(9Z)/0:0); Dihydroxyacetone phosphate; Ethanolamine; Glycerol 3-phosphate; Hydrogen Ion; L-Serine; LPA(18:1(9Z)/0:0); NADP; NADPH; Octadecenoyl-CoA (N-C18:1CoA); PE(18:0/10:0); PG(10:0(3-OH)/10:0(3-OH)); PG(10:0/10:0); PGP(10:0(3-OH)/10:0(3-OH)); PGP(10:0/10:0); PGP(18:1(9Z)/18:1(9Z)); PS(18:0/10:0); PS(19:iso/18:1(9Z)); Phosphate; Pyrophosphate; Stearoyl-CoA; Water

## Description
Phospholipids are membrane components in E. coli. The major phospholipids of E. coli are phosphatidylethanolamine, phosphatidylglycerol, and cardiolipin. All phospholipids contain sn-glycerol-3-phosphate esterified with fatty acids at the sn-1 and sn-2 positions. The reaction starts from a glycerone phosphate (dihydroxyacetone phosphate) produced in glycolysis. The glycerone phosphate is transformed into an sn-glycerol 3-phosphate (glycerol 3 phosphate) by NADPH-driven glycerol-3-phosphate dehydrogenase. sn-Glycerol 3-phosphate is transformed to a 1-acyl-sn-glycerol 3-phosphate (lysophosphatidic acid). This can be achieved by an sn-glycerol-3-phosphate acyltransferase that interacts either with a long-chain acyl-CoA or with an acyl-[acp]. The 1-acyl-sn-glycerol 3-phosphate is transformed into a 1,2-diacyl-sn-glycerol 3-phosphate (phosphatidic acid) through a 1-acylglycerol-3-phosphate O-acyltransferase. This compound is then converted into a CPD-diacylglycerol through a CTP phosphatidate cytididyltransferase. CPD-diacylglycerol can be transformed either into an L-1-phosphatidylserine or an L-1-phosphatidylglycerol-phosphate through a phosphatidylserine synthase or a phosphatidylglycerophosphate synthase, respectively. The L-1-phosphatidylserine transforms into L-1-phosphatidylethanolamine through a phosphatidylserine decarboxylase. On the other hand, L-1-phosphatidylglycerol-phosphate gets transformed into an L-1-phosphatidyl-glycerol through a phosphatidylglycerophosphatase. These 2 products combine to produce a cardiolipin and an ethanolamine. The L-1 phosphatidyl-glycerol can also interact with cardiolipin synthase resulting in a glycerol and a cardiolipin.

## References
PMID 26443744, PMID 8041620, PMID 9278503, PMID 16738553, PMID 10074094, PMID 6251087, PMID 6997313, PMID 1557036, PMID 2995358, PMID 2002065, PMID 9205837, PMID 3042771, PMID 7610040, PMID 3003065, PMID 8195097, PMID 9097040, PMID 2846511, PMID 8940025

Pathway: Phospholipid Biosynthesis CL(18:0/10:0/10:0/10:0) (SMP0001988, PW001974)